AGORA2 Enterococcus faecalis TX0043: Glycine, serine, alanine, and threonine metabolism
Organism: Enterococcus faecalis TX0043
14 reactions and 19 genes.

1. aspartate kinase, irreversible (ASPKi)
   L-aspartate + ATP -> 4-Phospho-L-aspartate + ADP  (cytosol)
   Genes: 749500.3.443.peg

2. aspartate-semialdehyde dehydrogenase (ASAD), EC 1.2.1.11
   L-Aspartate 4-semialdehyde + NADP+ + phosphate <-> 4-Phospho-L-aspartate + H+ + NADPH  (cytosol)
   Genes: 749500.3.79_2.peg

3. choline dehydrogenase (CHOLD), EC 1.1.1.-, 1.1.1.1
   Choline + NAD+ -> betaine aldehyde + H+ + NADH  (cytosol)
   Genes: HMPREF9503_RS14025 or HMPREF9503_RS10250 or WP_002381879.1 or WP_002381072.1

4. L-Serine hydro-lyase (adding homocysteine) (CYSTS2)
   Hydrogen sulfide + L-serine -> L-cysteine + H2O  (cytosol)
   Genes: HMPREF9503_RS05630

5. glycine cleavage complex (GCCb), EC 2.1.2.10
   S-Aminomethyldihydrolipoylprotein + 5,6,7,8-Tetrahydrofolate -> Dihydrolipolprotein + 5,10-Methylenetetrahydrofolate + Ammonium  (cytosol)
   Genes: (HMPREF9503_RS12570 and unknown gene) or (WP_002381817.1 or HMPREF9503_RS09565)

6. glycine-cleavage complex (GCCc), EC 1.8.1.4
   Dihydrolipolprotein + NAD+ -> H+ + Lipoylprotein + NADH  (cytosol)
   Genes: WP_002355383.1 or (unknown gene and HMPREF9503_RS12570) or (unknown gene and HMPREF9503_RS12570 and unknown gene)

7. glycine hydroxymethyltransferase (GHMT2)
   L-serine + 5,6,7,8-Tetrahydrofolate -> Glycine + H2O + 5,10-Methylenetetrahydrofolate  (cytosol)
   Genes: 749500.3.1839.peg

8. homoserine dehydrogenase (NADH) (HSDx), EC 1.1.1.3
   L-homoserine + NAD+ <-> L-Aspartate 4-semialdehyde + H+ + NADH  (cytosol)
   Genes: 749500.3.1761.peg

9. homoserine dehydrogenase (NADPH) (HSDy), EC 1.1.1.3
   L-homoserine + NADP+ <-> L-Aspartate 4-semialdehyde + H+ + NADPH  (cytosol)
   Genes: 749500.3.1761.peg

10. homoserine kinase (HSK), EC 2.7.1.39
   ATP + L-homoserine -> ADP + H+ + O-phosphonato-L-homoserine(2-)  (cytosol)
   Genes: 749500.3.1759_6.peg

11. Threonine Synthase (THRS), EC 4.2.3.1
   H2O + O-phosphonato-L-homoserine(2-) -> phosphate + L-threonine  (cytosol)
   Genes: 749500.3.1760.peg

12. L-Threonine Deaminase (THRD_L), EC 4.3.1.19
   L-threonine -> 2-Oxobutanoate + Ammonium  (cytosol)
   Genes: 749500.3.1867_1.peg

13. 3-Phospho-D-glycerateNAD+ 2-oxidoreductase (PGCDr), EC 1.1.1.95
   3-Phospho-D-glycerate + NAD+ <-> 3-phosphonatooxypyruvate(3-) + H+ + NADH  (cytosol)
   Genes: 749500.3.2608.peg or 749500.3.938.peg

14. serine-pyruvate aminotransferase (SPTc), EC 2.6.1.51
   Pyruvate + L-serine <-> L-alanine + 3-hydroxypyruvate  (cytosol)
   Genes: HMPREF9503_RS16000 and HMPREF9503_RS16000

Genes: 749500.3.79_2.peg, 749500.3.443.peg, HMPREF9503_RS14025, HMPREF9503_RS10250, WP_002381879.1, WP_002381072.1, HMPREF9503_RS05630, HMPREF9503_RS12570, WP_002381817.1, HMPREF9503_RS09565, WP_002355383.1, 749500.3.1839.peg, 749500.3.1761.peg, 749500.3.1759_6.peg, 749500.3.2608.peg, 749500.3.938.peg, HMPREF9503_RS16000, 749500.3.1867_1.peg, 749500.3.1760.peg